1428.0 (lanl/friendlyNets): 6-hydroxymethyl-dihydropterin diphosphate biosynthesis II (Methanocaldococcus)
Organism: Bacillus thuringiensis
3 reactions.
The model file names no subsystems; reactions are grouped by the subsystem or pathway that their identifiers have in BiGG, VMH, KEGG or MetaCyc, so a group may be only a fragment of its pathway.

1. GTP cyclohydrolase IV, EC 3.5.4.39
   H2O + GTP -> PPi + Formate + 2 H+ + (4R)-4-[(S)-(2-amino-4-oxo-3,4,7,8-tetrahydropteridin-6-yl)(hydroxy)methyl]-1,3,2-dioxaphospholan-2-olate 2-oxide  (cytosol)

2. 7,8-dihydroneopterin 2',3'-cyclic phosphate 2'-phosphodiesterase
   (4R)-4-[(S)-(2-amino-4-oxo-3,4,7,8-tetrahydropteridin-6-yl)(hydroxy)methyl]-1,3,2-dioxaphospholan-2-olate 2-oxide + H2O -> (1S,2R)-1-(2-amino-4-oxo-3,4,7,8-tetrahydropteridin-6-yl)-1,3-dihydroxypropan-2-yl phosphate + H+  (cytosol)

3. RXN-12358, EC 3.6.1.-
   H2O + (1S,2R)-1-(2-amino-4-oxo-3,4,7,8-tetrahydropteridin-6-yl)-1,3-dihydroxypropan-2-yl phosphate -> Phosphate + Dihydroneopterin  (cytosol)